De Novo Triacylglycerol Biosynthesis TG(18:1(9Z)/20:4(8Z,11Z,14Z,17Z)/22:5(4Z,7Z,10Z,13Z,16Z)) (SMP0075320, PW076336)

Organism: Bos taurus
Category: Metabolic

Description
A triglyceride (TG, triacylglycerol, TAG, or triacylglyceride) is an ester derived from glycerol and three fatty acids. Triglycerides are the main constituents of body fat in humans and other animals, as well as vegetable fat. They are also present in the blood to enable the bidirectional transference of adipose fat and blood glucose from the liver, and are a major component of human skin oils (Wikipedia). De novo biosynthesis of triglycerides is also known as the phosphatidic acid pathway, and it is mainly associated with the liver and adipose tissue. All membrane-localized enzymes are coloured dark green in the image. First, dihydroxyacetone phosphate (or glycerone phosphate) from glycolysis is used by the cytosolic enzyme glycerol-3-phosphate dehydrogenase [NAD(+)] to synthesize sn-glycerol 3-phosphate. Second, the mitochondrial outer membrane enzyme glycerol-3-phosphate acyltransferase esterifies an acyl-group to the sn-1 position of sn-glycerol 3-phosphate to form 1-acyl-sn-glycerol 3-phosphate (lysophosphatidic acid or LPA). The next three steps are localized to the endoplasmic reticulum membrane. The enzyme 1-acyl-sn-glycerol-3-phosphate acyltransferase converts LPA into phosphatidic acid (1,2-diacyl-sn-glycerol 3-phosphate) by esterifying an acyl-group to the sn-2 position of the glycerol backbone. Next, magnesium-dependent phosphatidate phosphatase catalyzes the conversion of phosphatidic acid into diacylglycerol. Last, the enzyme diacylglycerol O-acyltransferase synthesizes triacylglycerol from diacylglycerol and a fatty acyl-CoA.

Proteins
Glycerol-3-phosphate dehydrogenase [NAD(+)], cytoplasmic (GPD1, Q5EA88); Dihydroxyacetone phosphate acyltransferase (GNPAT, A4IF87); Lipin 1 (LPIN1, E1BPE8); Diacylglycerol O-acyltransferase 1 (DGAT1, Q8MK44); 1-acyl-sn-glycerol-3-phosphate acyltransferase alpha (AGPAT1, Q95JH2)

Metabolites
Coenzyme A; DG(18:1(9Z)/20:4(8Z,11Z,14Z,17Z)/0:0); Dihydroxyacetone phosphate; Eicosatetraenoyl-CoA; Glycerol 3-phosphate; Hydrogen Ion; LPA(18:1(9Z)/0:0); NAD; NADH; Oleoyl-CoA; Osbondoyl-CoA; PA(18:1(9Z)/20:4(8Z,11Z,14Z,17Z)); Phosphate; TG(18:1(9Z)/20:4(8Z,11Z,14Z,17Z)/22:5(4Z,7Z,10Z,13Z,16Z)); Water

Reactions
1. NADH + Dihydroxyacetone phosphate + Hydrogen Ion => NAD + Glycerol 3-phosphate; catalysed by Glycerol-3-phosphate dehydrogenase [NAD(+)], cytoplasmic (GPD1)
2. Oleoyl-CoA + Glycerol 3-phosphate => Coenzyme A + LPA(18:1(9Z)/0:0); catalysed by Dihydroxyacetone phosphate acyltransferase (GNPAT)
3. Transport: LPA(18:1(9Z)/0:0) [Mitochondrial Outer Membrane] => LPA(18:1(9Z)/0:0) [Endoplasmic Reticulum Membrane]
4. LPA(18:1(9Z)/0:0) + Eicosatetraenoyl-CoA => Coenzyme A + PA(18:1(9Z)/20:4(8Z,11Z,14Z,17Z)); catalysed by 1-acyl-sn-glycerol-3-phosphate acyltransferase alpha (AGPAT1)
5. Water + PA(18:1(9Z)/20:4(8Z,11Z,14Z,17Z)) => DG(18:1(9Z)/20:4(8Z,11Z,14Z,17Z)/0:0) + Phosphate; catalysed by Lipin 1 (LPIN1)
6. Osbondoyl-CoA + DG(18:1(9Z)/20:4(8Z,11Z,14Z,17Z)/0:0) => TG(18:1(9Z)/20:4(8Z,11Z,14Z,17Z)/22:5(4Z,7Z,10Z,13Z,16Z)) + Coenzyme A; catalysed by Diacylglycerol O-acyltransferase 1 (DGAT1)

Linked pathways
Glycolysis via Dihydroxyacetone phosphate